One subsystem of Methanobrevibacter ruminantium M1 (igem-waterloo/uwaterloo-igem-2024), a genome-scale metabolic model of Methanobrevibacter ruminantium M1: 8 reactions and 1 gene.

1. acetyl-CoA C-acyltransferase (butanoyl-CoA) (r), EC 2.3.1.16, 2.3.1.9
   Acetyl-CoA + Butanoyl-CoA <=> 3-Oxohexanoyl-CoA + Coenzyme A  (cytoplasm)
   Genes: g.224117.CDS.1373

2. acetyl-CoA C-acyltransferase (hexanoyl-CoA) (r), EC 2.3.1.9
   Acetyl-CoA + Hexanoyl-CoA (n-C6:0CoA) <=> 3-Oxooctanoyl-CoA + Coenzyme A  (cytoplasm)
   Genes: g.224117.CDS.1373

3. acetyl-CoA C-acyltransferase (octanoyl-CoA) (r), EC 2.3.1.16, 2.3.1.9
   Acetyl-CoA + Octanoyl-CoA (n-C8:0CoA) <=> 3-Oxodecanoyl-CoA + Coenzyme A  (cytoplasm)
   Genes: g.224117.CDS.1373

4. acetyl-CoA C-acyltransferase (decanoyl-CoA) (r), EC 2.3.1.9
   Acetyl-CoA + Decanoyl-CoA (n-C10:0CoA) <=> 3-Oxododecanoyl-CoA + Coenzyme A  (cytoplasm)
   Genes: g.224117.CDS.1373

5. acetyl-CoA C-acyltransferase (dodecanoyl-CoA) (r), EC 2.3.1.16, 2.3.1.9
   Acetyl-CoA + Dodecanoyl-CoA (n-C12:0CoA) <=> 3-Oxotetradecanoyl-CoA + Coenzyme A  (cytoplasm)
   Genes: g.224117.CDS.1373

6. acetyl-CoA C-acyltransferase (tetradecanoyl-CoA) (r), EC 2.3.1.155, 2.3.1.16, 2.3.1.9
   Acetyl-CoA + Tetradecanoyl-CoA (n-C14:0CoA) <=> 3-oxopalmitoyl-CoA(4-) + Coenzyme A  (cytoplasm)
   Genes: g.224117.CDS.1373

7. Acetyl Coenzyme A Acp Transacylase, EC 2.3.1.-, 2.3.1.179, 2.3.1.180
   acyl carrier protein + Acetyl-CoA <=> Acetyl-ACP + Coenzyme A  (cytoplasm)

8. Malonyl Coenzyme A-Acp Transacylase, EC 2.3.1.-, 2.3.1.0, 2.3.1.39
   acyl carrier protein + Malonyl-CoA <=> Coenzyme A + Malonyl-[acyl-carrier protein]  (cytoplasm)

Subsystem: Fatty acid oxidation